Pseudomonas_E_iridis_S13_bc10__testmultiplegenomes_RAST_fbamodel_SEED_model (TheMEMOLab/SalmonMicrobialGenomeAtlas_SMGA): Starch and sucrose metabolism
Organism: an organism or community that the file does not name
8 reactions and 7 genes.
The model file names no subsystems; reactions are grouped by the subsystem or pathway that their identifiers have in BiGG, VMH, KEGG or MetaCyc, so a group may be only a fragment of its pathway.

- Maltose ⇌ TRHL in the cytosol_0. Maltose alpha-D-glucosylmutase (EC 5.4.99.16), encoded by Pseudomonas_E_iridis_S13_bc10__testmultiplegenomes.RAST.CDS.1812 or Pseudomonas_E_iridis_S13_bc10__testmultiplegenomes.RAST.CDS.1811.
- Phosphate + Maltose ⇌ D-Glucose + beta-D-Glucose 1-phosphate in the cytosol_0. Maltose phosphate 1 beta D glucosyltransferase (EC 2.4.1.8), encoded by Pseudomonas_E_iridis_S13_bc10__testmultiplegenomes.RAST.CDS.4130.
- Maltose + Maltotetraose ⇌ D-Glucose + Maltopentaose in the cytosol_0. Amylomaltase (maltotetraose) (EC 2.4.1.25, 2.4.1.8, 3.2.1.20), encoded by Pseudomonas_E_iridis_S13_bc10__testmultiplegenomes.RAST.CDS.1796.
- Maltose + Maltopentaose ⇌ D-Glucose + Maltohexaose in the cytosol_0. Amylomaltase (maltopentaose) (EC 2.4.1.25, 2.4.1.8, 3.2.1.20), encoded by Pseudomonas_E_iridis_S13_bc10__testmultiplegenomes.RAST.CDS.1796.
- H2O + Trehalose 6-phosphate ⇌ D-Glucose + D-glucose-6-phosphate in the cytosol_0. alpha,alpha-Trehalose-6-phosphate phosphoglucohydrolase (EC 3.2.1.122, 3.2.1.93), encoded by Pseudomonas_E_iridis_S13_bc10__testmultiplegenomes.RAST.CDS.5709.
- Maltose + Amylotriose ⇌ D-Glucose + Maltotetraose in the cytosol_0. Amylomaltase (maltotriose) (EC 2.4.1.25, 2.4.1.8, 3.2.1.20), encoded by Pseudomonas_E_iridis_S13_bc10__testmultiplegenomes.RAST.CDS.1796.
- CTP + Glucose-1-phosphate → PPi + CDP-glucose in the cytosol_0. CTP alpha D glucose 1 phosphate cytidylyltransferase (EC 2.7.7.33), encoded by Pseudomonas_E_iridis_S13_bc10__testmultiplegenomes.RAST.CDS.2941.
- H2O + CELB → 2 D-Glucose in the cytosol_0. cellobiose glucohydrolase (EC 3.2.1.21, 3.2.1.74), encoded by Pseudomonas_E_iridis_S13_bc10__testmultiplegenomes.RAST.CDS.3139.

Genes: Pseudomonas_E_iridis_S13_bc10__testmultiplegenomes.RAST.CDS.1796, Pseudomonas_E_iridis_S13_bc10__testmultiplegenomes.RAST.CDS.1812, Pseudomonas_E_iridis_S13_bc10__testmultiplegenomes.RAST.CDS.1811, Pseudomonas_E_iridis_S13_bc10__testmultiplegenomes.RAST.CDS.4130, Pseudomonas_E_iridis_S13_bc10__testmultiplegenomes.RAST.CDS.5709, Pseudomonas_E_iridis_S13_bc10__testmultiplegenomes.RAST.CDS.2941, Pseudomonas_E_iridis_S13_bc10__testmultiplegenomes.RAST.CDS.3139